Folate biosynthesis in an organism or community that the file does not name
Subsystem of HOT1A3_DRAM_genome_annotated_KO_2023_05_03_10_00_30_gapfill_model_SEED_model (wosnat/HOT1A3-model), a genome-scale metabolic model of an organism or community that the file does not name. It holds 15 reactions and 14 genes.
The model file names no subsystems; reactions are grouped by the subsystem or pathway that their identifiers have in BiGG, VMH, KEGG or MetaCyc, so a group may be only a fragment of its pathway.

reaction | equation | compartment | EC | gene rule | PMID
chorismate:L-glutamine aminotransferase | L-Glutamine + Chorismate <=> L-Glutamate + ADC | cytosol_0 | 2.6.1.85 | ACZ81_RS01915 or ACZ81_RS10125 | -
7,8-dihydropteroate:L-glutamate ligase (ADP-forming) | ATP + L-Glutamate + Dihydropteroate => ADP + Phosphate + H+ + Dihydrofolate | cytosol_0 | 6.3.2.12, 6.3.2.17 | ACZ81_RS12280 | -
Tetrahydrofolate:L-glutamate gamma-ligase (ADP-forming) | ATP + L-Glutamate + Tetrahydrofolate => ADP + Phosphate + H+ + THF-L-glutamate | cytosol_0 | 6.3.2.17 | ACZ81_RS12280 | -
GTP 8 9 hydrolase | H2O + GTP => Formamidopyrimidine nucleoside triphosphate | cytosol_0 | 3.5.4.16 | ACZ81_RS18665 or ACZ81_RS18145 | -
formamidopyrimidine nucleoside triphosphate amidohydrolase | H2O + Formamidopyrimidine nucleoside triphosphate <=> Formate + H+ + 2,5-Diaminopyrimidine nucleoside triphosphate | cytosol_0 | 3.5.4.16 | ACZ81_RS18665 or ACZ81_RS18145 | -
2 5 Diaminopyrimidine nucleoside triphosphate mutase | 2,5-Diaminopyrimidine nucleoside triphosphate <=> 2,5-Diamino-6-(5'-triphosphoryl-3',4'-trihydroxy-2'-oxopentyl)- amino-4-oxopyrimidine | cytosol_0 | 3.5.4.16 | ACZ81_RS18665 or ACZ81_RS18145 | -
2 Amino 4 hydroxy 6 erythro 1 2 3 trihydroxypropyl dihydropteridine triphosphate hydrolase | 2,5-Diamino-6-(5'-triphosphoryl-3',4'-trihydroxy-2'-oxopentyl)- amino-4-oxopyrimidine => H2O + 7,8-Dihydroneopterin 3'-triphosphate | cytosol_0 | 3.5.4.16 | ACZ81_RS18665 or ACZ81_RS18145 | -
Dihydroneopterin triphosphate pyrophosphatase | H2O + 7,8-Dihydroneopterin 3'-triphosphate => PPi + 2 H+ + Dihydroneopterin phosphate | cytosol_0 | 3.6.1.-, 3.6.1.67 | ACZ81_RS06390 | -
2 amino 4 hydroxy 6 erythro 1 2 3 trihydroxypropyl dihydropteridine triphosphate lyase | 7,8-Dihydroneopterin 3'-triphosphate <=> Triphosphate + 6-Pyruvoyltetrahydropterin | cytosol_0 | 4.2.3.12 | ACZ81_RS09985 | -
2 Amino 4 hydroxy 6 erythro 1 2 3 trihydroxypropyl dihydropteridine triphosphate phosphohydrolase alkaline optimum | 3 H2O + 7,8-Dihydroneopterin 3'-triphosphate => 3 Phosphate + 3 H+ + Dihydroneopterin | cytosol_0 | 3.1.3.1 | ACZ81_RS13675 or ACZ81_RS17380 | -
2 amino 4 hydroxy 6 D erythro 1 2 3 trihydroxypropyl 7 8 dihydropteridine glycolaldehyde lyase | Dihydroneopterin <=> Glycolaldehyde + 6-hydroxymethyl dihydropterin | cytosol_0 | 4.1.2.25 | ACZ81_RS03295 | -
ATP 2 amino 4 hydroxy 6 hydroxymethyl 7 8 dihydropteridine 6 pyrophosphotransferase | ATP + 6-hydroxymethyl dihydropterin => AMP + H+ + 2-Amino-4-hydroxy-6-hydroxymethyl-7-8-dihydropteridinediphosphate | cytosol_0 | 2.7.6.3 | ACZ81_RS17820 or ACZ81_RS03300 | -
2 amino 4 hydroxy 6 hydroxymethyl 7 8 dihydropteridine diphosphate 4 aminobenzoate 2 amino 4 hydroxydihydropteridine 6 methenyltransferase | ABEE + 2-Amino-4-hydroxy-6-hydroxymethyl-7-8-dihydropteridinediphosphate => PPi + H+ + Dihydropteroate | cytosol_0 | 2.5.1.15 | ACZ81_RS09385 | -
2 amino 4 hydroxy 6 hydroxymethyl 7 8 dihydropteridine 4 aminobenzoate 2 amino 4 hydroxydihydropteridine 6 methenyltransferase | ABEE + 6-hydroxymethyl dihydropterin <=> H2O + Dihydropteroate | cytosol_0 | 2.5.1.15 | ACZ81_RS09385 | -
7 aminomethyl 7 carbaguanine NADP plus oxidoreductase | 2 NADP + Base Q <=> 2 NADPH + 3 H+ + 7-Cyano-7-deazaguanine | cytosol_0 | 1.7.1.13 | ACZ81_RS04765 | -